Cardiolipin Biosynthesis CL(a-13:0/i-17:0/i-24:0/i-14:0) (SMP0047182, PW048088)

Organism: Homo sapiens
Category: Disease

Description:
Cardiolipin (CL) is an important component of the inner mitochondrial membrane where it constitutes about 20% of the total lipid composition. It is essential for the optimal function of numerous enzymes that are involved in mitochondrial energy metabolism. (Wikipedia) Cardiolipin biosynthesis occurs mainly in the mitochondria, but there also exists an alternative synthesis route for CDP-diacylglycerol that takes place in the endoplasmic reticulum. This second route may supplement this pathway. All membrane-localized enzymes are coloured dark green in the image. First, dihydroxyacetone phosphate (or glycerone phosphate) from glycolysis is used by the cytosolic enzyme glycerol-3-phosphate dehydrogenase [NAD(+)] to synthesize sn-glycerol 3-phosphate. Second, the mitochondrial outer membrane enzyme glycerol-3-phosphate acyltransferase esterifies an acyl-group to the sn-1 position of sn-glycerol 3-phosphate to form 1-acyl-sn-glycerol 3-phosphate (lysophosphatidic acid or LPA). Third, the enzyme 1-acyl-sn-glycerol-3-phosphate acyltransferase converts LPA into phosphatidic acid (PA or 1,2-diacyl-sn-glycerol 3-phosphate) by esterifying an acyl-group to the sn-2 position of the glycerol backbone. PA is then transferred to the inner mitochondrial membrane to continue cardiolipin synthesis. Fourth, magnesium-dependent phosphatidate cytidylyltransferase catalyzes the conversion of PA into CDP-diacylglycerol. Fifth, CDP-diacylglycerol--glycerol-3-phosphate 3-phosphatidyltransferase synthesizes phosphatidylglycerophosphate (PGP). Sixth, phosphatidylglycerophosphatase and protein-tyrosine phosphatase dephosphorylates PGP to form phosphatidylglycerol (PG). Last, cardiolipin synthase catalyzes the synthesis of cardiolipin by transferring a phosphatidyl group from a second CDP-diacylglycerol to PG. It requires a divalent metal cation cofactor. Newly synthesized cardiolipins undergo remodeling, a process carried out by the enzyme tafazzin. A mutated tafazzin gene disrupts this post-synthetic remodeling and causes Barth syndrome (BTHS), an X-linked human disease (PMID: 16973164). BTHS patients seem to lack acyl specificity and consequently, many potential cardiolipin species can exist (PMID: 16226238).

Proteins:
Phosphatidate cytidylyltransferase 2 (CDS2, O95674); Cardiolipin synthase (CRLS1, Q9UJA2); CDP-diacylglycerol--glycerol-3-phosphate 3-phosphatidyltransferase, mitochondrial (PGS1, Q32NB8); Glycerol-3-phosphate acyltransferase 1, mitochondrial (GPAM, Q9HCL2); Glycerol-3-phosphate dehydrogenase [NAD(+)], cytoplasmic (GPD1, P21695); Phosphatidylglycerophosphatase and protein-tyrosine phosphatase 1 (PTPMT1, Q8WUK0); 1-acyl-sn-glycerol-3-phosphate acyltransferase epsilon (AGPAT5, Q9NUQ2)

Metabolites:
Anteisotridecanoyl-CoA; CDP-DG(a-13:0/i-17:0); CDP-DG(i-24:0/i-14:0); CL(a-13:0/i-17:0/i-24:0/i-14:0); Coenzyme A; Cytidine monophosphate; Cytidine triphosphate; Dihydroxyacetone phosphate; Glycerol 3-phosphate; Hydrogen Ion; Isoheptadecanoyl-CoA; LPA(a-13:0/0:0); NAD; NADH; PA(a-13:0/i-17:0); PG(a-13:0/i-17:0); PGP(a-13:0/i-17:0); Phosphate; Pyrophosphate; Water

Reactions:
1. NADH + Dihydroxyacetone phosphate + Hydrogen Ion => NAD + Glycerol 3-phosphate; enzyme: Glycerol-3-phosphate dehydrogenase [NAD(+)], cytoplasmic (GPD1)
2. Anteisotridecanoyl-CoA + Glycerol 3-phosphate => Coenzyme A + LPA(a-13:0/0:0); enzyme: Glycerol-3-phosphate acyltransferase 1, mitochondrial (GPAM)
3. Isoheptadecanoyl-CoA + LPA(a-13:0/0:0) => Coenzyme A + PA(a-13:0/i-17:0); enzyme: 1-acyl-sn-glycerol-3-phosphate acyltransferase epsilon (AGPAT5)
4. Cytidine triphosphate + PA(a-13:0/i-17:0) => CDP-DG(a-13:0/i-17:0) + Pyrophosphate; enzyme: Phosphatidate cytidylyltransferase 2 (CDS2); EC 2.7.7.41
5. CDP-DG(a-13:0/i-17:0) + Glycerol 3-phosphate => Cytidine monophosphate + PGP(a-13:0/i-17:0); enzyme: CDP-diacylglycerol--glycerol-3-phosphate 3-phosphatidyltransferase, mitochondrial (PGS1); EC 2.7.8.5
6. Water + PGP(a-13:0/i-17:0) => Phosphate + PG(a-13:0/i-17:0); enzyme: Phosphatidylglycerophosphatase and protein-tyrosine phosphatase 1 (PTPMT1)
7. CDP-DG(i-24:0/i-14:0) + PG(a-13:0/i-17:0) => Cytidine monophosphate + CL(a-13:0/i-17:0/i-24:0/i-14:0); enzyme: Cardiolipin synthase (CRLS1)

Linked pathways:
Glycolysis via Dihydroxyacetone phosphate

References:
PMID 16678169, PMID 21173190, PMID 22409430, PMID 18238778, PMID 16460752, PMID 24549054, PMID 7772607, PMID 14702039, PMID 17974005